Reactions with no subsystem in Listeria monocytogenes 4a L99
Subsystem of AGORA 1.03 Listeria monocytogenes 4a L99, a genome-scale metabolic model of Listeria monocytogenes 4a L99. It holds 10 reactions and 24 genes.

- ADP [cytosol] + 4 proton [extracellular space] + hydrogenphosphate [cytosol] -> ATP [cytosol] + Water [cytosol] + 3 proton [cytosol]. ATP synthase (four protons for one ATP), encoded by (565047.3.peg.2567 or 565047.3.peg.121) and 565047.3.peg.2565 and 565047.3.peg.2566 and (565047.3.peg.125 or 565047.3.peg.2562) and (565047.3.peg.124 or 565047.3.peg.2563) and (565047.3.peg.2564 or 565047.3.peg.123) and 565047.3.peg.2568 and 565047.3.peg.2561.
- 2 proton [cytosol] + 0.5 O2 [cytosol] + Ubiquinol-8 [cytosol] -> Water [cytosol] + 2 proton [extracellular space] + Ubiquinone-8 [cytosol]. cytochrome oxidase bd (ubiquinol-8: 2 protons), encoded by (565047.3.peg.2817 and 565047.3.peg.2816) or ((565047.3.peg.2814 or 565047.3.peg.1126) and (565047.3.peg.2815 or 565047.3.peg.1125)).
- 4 proton [cytosol] + Menaquinol 7 [cytosol] + 0.5 O2 [cytosol] -> Water [cytosol] + 4 proton [extracellular space] + Menaquinone 7 [cytosol]. menaquinol oxidase (7:2 protons), encoded by 565047.3.peg.17 and 565047.3.peg.14 and 565047.3.peg.16 and 565047.3.peg.15.
- Fe2+ + Ferricytochrome c -> Fe3+ + Ferrocytochrome C in the cytosol. Ferricytochrome-c:Fe2+ oxidoreductase, no gene assigned.
- 0.0079397 10-Formyltetrahydrofolate + 0.0079397 2-Demethylmenaquinone 8 + 0.0079397 5-Methyltetrahydrofolate + 0.0079397 acyl carrier protein + 0.0018061 Peptidoglycan polymer (n subunits) + 0.0079397 Adenosylcobalamin + 0.0018061 Anteisoheptadecanoyllipoteichoic acid (n=24), linked, unsubstituted + 0.0018061 Anteisoheptadecanoyllipoteichoic acid (n=24), linked, N-acetyl-D-glucosamine + 0.0018061 Anteisoheptadecanoyllipoteichoic acid (n=24), linked, D-alanine substituted + 0.0018061 Anteisoheptadecanoyllipoteichoic acid (n=24), linked, glucose substituted + 0.26756 L-alanine + 0.0079397 S-Adenosyl-L-methionine + 0.1934 L-argininium(1+) + 0.14833 L-asparagine + 0.14833 L-aspartate(1-) + 41.2914 ATP + 0.0079397 calcium(2+) + 0.0079397 Chloride + 0.0085871 cardiolipin (tetraoctadecanoyl, n-C18:0) + 0.0085871 cardiolipin (14-methyl-hexadecanoyl, anteiso-C17) + 0.0085871 cardiolipin (15-methyl-hexadecanoyl, iso-C17) + 0.0079397 Coenzyme A + 0.0079397 Co2+ + 0.026124 CTP + 0.0079397 Cu2+ + 0.056954 L-cysteine + 0.013437 dATP + 0.013437 dCTP + 0.013437 dGTP + DNA replication + 0.013437 dTTP + 0.0079397 Flavin adenine dinucleotide oxidized + 0.0079397 Fe2+ + 0.0079397 Fe3+ + 0.26101 L-glutamine + 0.26101 L-glutamate(1-) + 0.40933 Glycine + 0.0018061 glycerol teichoic acid (n=45), linked, unsubstituted + 0.0018061 glycerol teichoic acid (n=45), linked, D-ala substituted + 0.0018061 glycerol teichoic acid (n=45), linked, glucose substituted + 0.0079397 Reduced glutathione + 0.042403 GTP + 37.16 Water + 0.081948 L-histidine + 0.0018061 Isoheptadecanoyllipoteichoic acid (n=24), linked, unsubstituted + 0.0018061 Isoheptadecanoyllipoteichoic acid (n=24), linked, N-acetyl-D-glucosamine + 0.0018061 Isoheptadecanoyllipoteichoic acid (n=24), linked, D-alanine substituted + 0.0018061 Isoheptadecanoyllipoteichoic acid (n=24), linked, glucose substituted + 0.27043 L-isoleucine + 0.0079397 potassium + 0.34746 L-leucine + 0.3237 L-lysinium(1+) + 0.1135 L-methionine + 0.0079397 magnesium + 0.0079397 Mn2+ + 0.0079397 Menaquinone 8 + 0.0079397 Nicotinamide adenine dinucleotide + 0.0079397 Nicotinamide adenine dinucleotide phosphate + 0.0085871 phosphatidylethanolamine (dioctadecanoyl, n-C18:0) + 0.0085871 Phosphatidylethanolamine (14-methyl-hexadecanoyl, anteiso-C17) + 0.0085871 Phosphatidylethanolamine (15-methyl-hexadecanoyl, iso-C17) + 0.0085871 Phosphatidylglycerol (dioctadecanoyl, n-C18:0) + 0.0085871 Phosphatidylglycerol (14-methyl-hexadecanoyl, anteiso-C17) + 0.0085871 Phosphatidylglycerol (15-methyl-hexadecanoyl, iso-C17) + 0.17619 L-phenylalanine + 0.0079397 Protoheme + 0.16103 L-proline + Protein biosynthesis + 0.0079397 Putrescine + 0.0079397 Pyridoxal 5-phosphate + 0.0079397 Ubiquinone-8 + 0.0079397 Riboflavin + RNA transcription + 0.21675 L-serine + 0.0079397 Siroheme + 0.0079397 sulfate + 0.0079397 Spermidine + 0.0018061 Stearoyllipoteichoic acid (n=24), linked, unsubstituted + 0.0018061 Stearoyllipoteichoic acid (n=24), linked, N-acetyl-D-glucosamine + 0.0018061 Stearoyllipoteichoic acid (n=24), linked, D-alanine substituted + 0.0018061 Stearoyllipoteichoic acid (n=24), linked, glucose substituted + 0.0018061 minor teichoic acid (acetylgalactosamine glucose phosphate, n=30) + 0.0079397 5,6,7,8-Tetrahydrofolate + 0.0079397 Thiamine diphosphate + 0.18684 L-threonine + 0.054496 L-tryptophan + 0.11104 L-tyrosine + 0.0018061 Undecaprenyl diphosphate + 0.028225 UTP + 0.30772 L-valine + 0.0079397 Zinc -> 0.0072242 Peptidoglycan polymer (n-1 subunits) + 41.257 ADP + 0.0079397 apoprotein + Produced biomass + 0.0079397 Cobinamide + 0.0079397 5,6-Dimethylbenzimidazole + 41.257 proton + 41.2491 hydrogenphosphate + 0.18489 Diphosphate in the cytosol. biomass205, no gene assigned.
- Hydrogen [cytosol] + 2 proton [cytosol] + Ubiquinone-8 [cytosol] -> 2 proton [extracellular space] + Ubiquinol-8 [cytosol]. hydrogenase (ubiquinone-8: 2 protons), encoded by 565047.3.peg.2817.
- proton + Nicotinamide adenine dinucleotide - reduced + Ubiquinone-8 -> Nicotinamide adenine dinucleotide + Ubiquinol-8 in the cytosol. NADH dehydrogenase (ubiquinone-8 ), encoded by 565047.3.peg.2425 or 565047.3.peg.138.
- 2-Demethylmenaquinone 8 + proton + Nicotinamide adenine dinucleotide - reduced -> 2-Demethylmenaquinol 8 + Nicotinamide adenine dinucleotide in the cytosol. NADH dehydrogenase (demethylmenaquinone-8 & 0 protons), encoded by 565047.3.peg.2425 or 565047.3.peg.138.
- 2 proton [cytosol] + Menaquinol 8 [cytosol] + 0.5 O2 [cytosol] -> Water [cytosol] + 2 proton [extracellular space] + Menaquinone 8 [cytosol]. cytochrome oxidase bd (menaquinol-8: 2 protons), encoded by 565047.3.peg.2817 or 565047.3.peg.2816.
- proton + Menaquinone 8 + Nicotinamide adenine dinucleotide - reduced -> Menaquinol 8 + Nicotinamide adenine dinucleotide in the cytosol. NADH dehydrogenase (menaquinone-8 & 0 protons), encoded by 565047.3.peg.2425 or 565047.3.peg.138.